Lactobacillus oryzae JCM 18671 (Tjmoutinho/Lactobacillus): Glyoxylate and dicarboxylate metabolism
Organism: Secundilactobacillus oryzae JCM 18671
6 reactions and 5 genes.
The model file names no subsystems; reactions are grouped by the subsystem or pathway that their identifiers have in BiGG, VMH, KEGG or MetaCyc, so a group may be only a fragment of its pathway.

- NAD + Glycerate ⇌ NADH + H+ + Tartronate semialdehyde in the cytosol. (R)-Glycerate:NAD+ oxidoreductase (EC 1.1.1.60), encoded by 1291743_._4_._peg_._908 or 1291743_._4_._peg_._908.
- NADP + Glycerate ⇌ NADPH + H+ + Tartronate semialdehyde in the cytosol. (R)-Glycerate:NADP+ oxidoreductase (EC 1.1.1.60), encoded by 1291743_._4_._peg_._908 or 1291743_._4_._peg_._908.
- NADP + Glycolate ⇌ NADPH + Glyoxalate + H+ in the cytosol. Glycolate:NADP+ oxidoreductase (EC 1.1.1.26, 1.1.1.79), encoded by 1291743_._4_._peg_._443 and 1291743_._4_._peg_._443.
- NAD + Glycolate ⇌ NADH + Glyoxalate + H+ in the cytosol. Glycolate:NAD+ oxidoreductase (EC 1.1.1.26, 1.1.1.29, 1.1.99.14), encoded by (1291743_._4_._peg_._443 and 1291743_._4_._peg_._443) or 1291743_._4_._peg_._443.
- 4-Hydroxy-2-oxoglutarate ⇌ Pyruvate + Glyoxalate in the cytosol. 4-hydroxy-2-oxoglutarate glyoxylate-lyase (pyruvate-forming) (EC 4.1.3.16, 4.1.3.42), encoded by (1291743_._4_._peg_._2539 and 1291743_._4_._peg_._2539) or 1291743_._4_._peg_._2539.
- H+ + Hydroxypyruvate ⇌ CO2 + Glycolaldehyde in the cytosol. hydroxypyruvate carboxy-lyase (glycolaldehyde-forming) (EC 4.1.1.40), encoded by 1291743_._4_._peg_._1403 or 1291743_._4_._peg_._1404.

Genes: 1291743_._4_._peg_._908, 1291743_._4_._peg_._443, 1291743_._4_._peg_._2539, 1291743_._4_._peg_._1403, 1291743_._4_._peg_._1404